Nitrogen metabolism in Flavonifractor sp. An10 (metagenomic species pangenome msp_0276)
Subsystem of Gut microbiome atlas model msp_0276, a genome-scale metabolic model of Flavonifractor sp. An10 (metagenomic species pangenome msp_0276). It holds 3 reactions.
The model file names no subsystems; reactions are grouped by the subsystem or pathway that their identifiers have in BiGG, VMH, KEGG or MetaCyc, so a group may be only a fragment of its pathway.

1. Carbonic acid hydro-lyase (rxn00102), EC 4.2.1.1
   H+ + H2CO3 <-> H2O + CO2  (cytosol)

2. Ammonia:(acceptor) oxidoreductase (rxn00109), EC 1.7.1.10, 1.7.99.1
   NADH + 2 H+ + Hydroxylamine -> H2O + NAD + NH3  (cytosol)

3. ATP:carbamate phosphotransferase (rxn01016), EC 2.7.2.2
   ADP + Carbamoylphosphate -> ATP + H+ + Carbamate  (cytosol)